# Cardiolipin Biosynthesis CL(20:4(5Z,8Z,11Z,14Z)/16:0/22:5(4Z,7Z,10Z,13Z,16Z)/22:5(4Z,7Z,10Z,13Z,16Z)) (SMP0029588, PW030465)

Organism: Homo sapiens
Category: Metabolite Pathway / Metabolic

## Summary
Cardiolipin (CL) is an important component of the inner mitochondrial membrane where it constitutes about 20% of the total lipid composition. It is essential for the optimal function of numerous enzymes that are involved in mitochondrial energy metabolism. (Wikipedia) Cardiolipin biosynthesis occurs mainly in the mitochondria, but there also exists an alternative synthesis route for CDP-diacylglycerol that takes place in the endoplasmic reticulum. This second route may supplement this pathway. All membrane-localized enzymes are coloured dark green in the image. First, dihydroxyacetone phosphate (or glycerone phosphate) from glycolysis is used by the cytosolic enzyme glycerol-3-phosphate dehydrogenase [NAD(+)] to synthesize sn-glycerol 3-phosphate. Second, the mitochondrial outer membrane enzyme glycerol-3-phosphate acyltransferase esterifies an acyl-group to the sn-1 position of sn-glycerol 3-phosphate to form 1-acyl-sn-glycerol 3-phosphate (lysophosphatidic acid or LPA). Third, the enzyme 1-acyl-sn-glycerol-3-phosphate acyltransferase converts LPA into phosphatidic acid (PA or 1,2-diacyl-sn-glycerol 3-phosphate) by esterifying an acyl-group to the sn-2 position of the glycerol backbone. PA is then transferred to the inner mitochondrial membrane to continue cardiolipin synthesis. Fourth, magnesium-dependent phosphatidate cytidylyltransferase catalyzes the conversion of PA into CDP-diacylglycerol. Fifth, CDP-diacylglycerol--glycerol-3-phosphate 3-phosphatidyltransferase synthesizes phosphatidylglycerophosphate (PGP). Sixth, phosphatidylglycerophosphatase and protein-tyrosine phosphatase dephosphorylates PGP to form phosphatidylglycerol (PG). Last, cardiolipin synthase catalyzes the synthesis of cardiolipin by transferring a phosphatidyl group from a second CDP-diacylglycerol to PG. It requires a divalent metal cation cofactor.

## Proteins
Phosphatidate cytidylyltransferase 2 (CDS2, O95674); Cardiolipin synthase (CRLS1, Q9UJA2); CDP-diacylglycerol--glycerol-3-phosphate 3-phosphatidyltransferase, mitochondrial (PGS1, Q32NB8); Glycerol-3-phosphate acyltransferase 1, mitochondrial (GPAM, Q9HCL2); Glycerol-3-phosphate dehydrogenase [NAD(+)], cytoplasmic (GPD1, P21695); Phosphatidylglycerophosphatase and protein-tyrosine phosphatase 1 (PTPMT1, Q8WUK0); 1-acyl-sn-glycerol-3-phosphate acyltransferase epsilon (AGPAT5, Q9NUQ2)

## Metabolites
Arachidonyl-CoA; CDP-DG(20:4(5Z,8Z,11Z,14Z)/16:0); CDP-DG(22:5(4Z,7Z,10Z,13Z,16Z)/22:5(4Z,7Z,10Z,13Z,16Z)); CL(20:4(5Z,8Z,11Z,14Z)/16:0/22:5(4Z,7Z,10Z,13Z,16Z)/22:5(4Z,7Z,10Z,13Z,16Z)); Coenzyme A; Cytidine monophosphate; Cytidine triphosphate; Dihydroxyacetone phosphate; Glycerol 3-phosphate; Hydrogen Ion; LPA(20:4(5Z,8Z,11Z,14Z)/0:0); NAD; NADH; PA(20:4(5Z,8Z,11Z,14Z)/16:0); PG(20:4(5Z,8Z,11Z,14Z)/16:0); PGP(20:4(5Z,8Z,11Z,14Z)/16:0); Palmityl-CoA; Phosphate; Pyrophosphate; Water

## Reactions
1. NADH + Dihydroxyacetone phosphate + Hydrogen Ion => NAD + Glycerol 3-phosphate; enzyme: Glycerol-3-phosphate dehydrogenase [NAD(+)], cytoplasmic (GPD1)
2. Arachidonyl-CoA + Glycerol 3-phosphate => Coenzyme A + LPA(20:4(5Z,8Z,11Z,14Z)/0:0); enzyme: Glycerol-3-phosphate acyltransferase 1, mitochondrial (GPAM)
3. LPA(20:4(5Z,8Z,11Z,14Z)/0:0) + Palmityl-CoA => Coenzyme A + PA(20:4(5Z,8Z,11Z,14Z)/16:0); enzyme: 1-acyl-sn-glycerol-3-phosphate acyltransferase epsilon (AGPAT5)
4. Cytidine triphosphate + PA(20:4(5Z,8Z,11Z,14Z)/16:0) => Pyrophosphate + CDP-DG(20:4(5Z,8Z,11Z,14Z)/16:0); enzyme: Phosphatidate cytidylyltransferase 2 (CDS2); EC 2.7.7.41
5. Glycerol 3-phosphate + CDP-DG(20:4(5Z,8Z,11Z,14Z)/16:0) => Cytidine monophosphate + PGP(20:4(5Z,8Z,11Z,14Z)/16:0); enzyme: CDP-diacylglycerol--glycerol-3-phosphate 3-phosphatidyltransferase, mitochondrial (PGS1); EC 2.7.8.5
6. Water + PGP(20:4(5Z,8Z,11Z,14Z)/16:0) => PG(20:4(5Z,8Z,11Z,14Z)/16:0) + Phosphate; enzyme: Phosphatidylglycerophosphatase and protein-tyrosine phosphatase 1 (PTPMT1)
7. PG(20:4(5Z,8Z,11Z,14Z)/16:0) + CDP-DG(22:5(4Z,7Z,10Z,13Z,16Z)/22:5(4Z,7Z,10Z,13Z,16Z)) => Cytidine monophosphate + CL(20:4(5Z,8Z,11Z,14Z)/16:0/22:5(4Z,7Z,10Z,13Z,16Z)/22:5(4Z,7Z,10Z,13Z,16Z)); enzyme: Cardiolipin synthase (CRLS1)

## Linked pathways
Glycolysis via Dihydroxyacetone phosphate

## References
PMID 16678169, PMID 21173190, PMID 22409430, PMID 18238778, PMID 16460752, PMID 24549054, PMID 7772607, PMID 14702039, PMID 17974005